One subsystem of Gut microbiome atlas model msp_0325, a genome-scale metabolic model of Ruminococcus sp. UNK.MGS-30 (metagenomic species pangenome msp_0325): 10 reactions.
The model file names no subsystems; reactions are grouped by the subsystem or pathway that their identifiers have in BiGG, VMH, KEGG or MetaCyc, so a group may be only a fragment of its pathway.

1. sn-Glycero-3-phosphocholine glycerophosphohydrolase, EC 3.1.4.2, 3.1.4.46
   H2O + Glycerophosphocholine => Glycerol-3-phosphate + Choline  (cytosol)

2. sn-Glycerol-3-phosphate:(acceptor) 2-oxidoreductase, EC 1.1.99.5
   FAD + Glycerol-3-phosphate <=> Glycerone-phosphate + FADH2  (cytosol)

3. sn-Glycerol-3-phosphate:NAD+ 2-oxidoreductase, EC 1.1.1.8, 1.1.1.94, 1.1.1.261
   NADH + H+ + Glycerone-phosphate => NAD + Glycerol-3-phosphate  (cytosol)

4. CTP:sn-glycerol-3-phosphate cytidylyltransferase, EC 2.7.7.39
   CTP + Glycerol-3-phosphate <=> PPi + CDPglycerol  (cytosol)

5. CDPdiacylglycerol:sn-glycerol-3-phosphate 3-phosphatidyltransferase, EC 2.7.8.5
   Glycerol-3-phosphate + CDP-diacylglycerol => CMP + Phosphatidylglycerophosphate  (cytosol)

6. sn-Glycero-3-phosphoethanolamine glycerophosphohydrolase, EC 3.1.4.2, 3.1.4.46
   H2O + Glycerophosphoethanolamine => Glycerol-3-phosphate + Aminoethanol  (cytosol)

7. CTP:choline-phosphate cytidylyltransferase, EC 2.7.7.15
   CTP + Phosphocholine <=> PPi + CDPcholine  (cytosol)

8. CTP:phosphatidate cytidyltransferase, EC 2.7.7.41
   CTP + 1,2-diacyl-sn-glycerol 3-phosphate <=> PPi + CDP-diacylglycerol  (cytosol)

9. rxn06081, EC 2.7.8.-
   CDP-diacylglycerol + Phosphatidylglycerol => CMP + Cardiolipin  (cytosol)

10. cardiolipin synthase, EC 2.7.8.-
   2 Phosphatidylglycerol <=> Glycerol + Cardiolipin  (cytosol)

Subsystem: Glycerophospholipid metabolism